L-proline biosynthesis I in an organism or community that the file does not name
Subsystem of GCA_006742065.1 (dienerlab/2026_strain_course), a genome-scale metabolic model of an organism or community that the file does not name. It holds 9 reactions and 3 genes.

1. ATP:L-glutamate 5-phosphotransferase (rxn00179_c0), EC 2.7.2.11
   ATP + L-Glutamate <-> ADP + L-Glutamyl 5-phosphate  (cytosol)
   Genes: AP019716_1_30
   KEGG R00239; MetaNetX MNXR100277

2. L-glutamate-5-semialdehyde:NADP+ 5-oxidoreductase (phosphorylating) (rxn02373_c0), EC 1.2.1.41
   H+ + NADPH + L-Glutamyl 5-phosphate -> Phosphate + NADP + L-Glutamate5-semialdehyde  (cytosol)
   Genes: AP019716_1_31
   KEGG R03313; MetaNetX MNXR99896

3. L-glutamate 5-semialdehyde dehydratase (spontaneous) (rxn02374_c0)
   L-Glutamate5-semialdehyde -> H2O + H+ + 1-Pyrroline-5-carboxylate  (cytosol)
   KEGG R03314; MetaNetX MNXR99897

4. L-Proline:NAD+ 5-oxidoreductase (rxn00929_c0), EC 1.5.1.2
   2 H+ + NADH + 1-Pyrroline-5-carboxylate -> NAD + L-Proline  (cytosol)
   Genes: AP019716_1_3504
   KEGG R01248; MetaNetX MNXR102303

5. proline oxidase (rxn13741_c0), EC 1.5.1.2
   L-Proline + Ubiquinone-8 -> H+ + 1-Pyrroline-5-carboxylate + Ubiquinol-8  (cytosol)
   Genes: AP019716_1_3504

6. L-Proline:NADP+ 5-oxidoreductase (rxn00931_c0), EC 1.5.1.2
   2 H+ + NADPH + 1-Pyrroline-5-carboxylate -> NADP + L-Proline  (cytosol)
   Genes: AP019716_1_3504
   KEGG R01251; MetaNetX MNXR102302

7. trans-4-Hydroxy-L-proline:NAD+ 5-oxidoreductase (rxn02356_c0), EC 1.5.1.2
   NAD + trans-4-Hydroxy-L-proline -> 2 H+ + NADH + 3-Hydroxy-L-1-pyrroline-5-carboxylate  (cytosol)
   Genes: AP019716_1_3504
   KEGG R03291; MetaNetX MNXR100698

8. trans-4-Hydroxy-L-proline:NADP+ 5-oxidoreductase (rxn02358_c0), EC 1.5.1.2
   NADP + trans-4-Hydroxy-L-proline -> 2 H+ + NADPH + 3-Hydroxy-L-1-pyrroline-5-carboxylate  (cytosol)
   Genes: AP019716_1_3504
   KEGG R03293; MetaNetX MNXR100699

9. (S)-4-Amino-5-oxopentanoate:NADP+ 5-oxidoreductase (rxn02990_c0), EC 1.2.1.41
   NADPH + L-Glutamyl 1-phosphate -> Phosphate + NADP + L-Glutamate1-semialdehyde  (cytosol)
   Genes: AP019716_1_31